One subsystem of Gut microbiome atlas model msp_0475, a genome-scale metabolic model of Prevotella sp. CAG:891 (metagenomic species pangenome msp_0475): 14 reactions.
The model file names no subsystems; reactions are grouped by the subsystem or pathway that their identifiers have in BiGG, VMH, KEGG or MetaCyc, so a group may be only a fragment of its pathway.

reaction | equation | compartment | EC | gene rule | PMID
ATP:oxaloacetate carboxy-lyase (transphosphorylating) | ATP + Oxaloacetate + H+ => ADP + CO2 + Phosphoenolpyruvate | cytosol | 4.1.1.49 | - | -
ATP:pyruvate O2-phosphotransferase | ADP + Phosphoenolpyruvate => ATP + Pyruvate | cytosol | 2.7.1.40 | - | -
pyruvate:ferredoxin 2-oxidoreductase (CoA-acetylating) | CoA + Pyruvate + 2 Oxidizedferredoxin => CO2 + Acetyl-CoA + 2 H+ + 2 Reducedferredoxin | cytosol | 1.2.7.1 | - | -
Ethanol:NADP+ oxidoreductase | NADP + Ethanol <=> NADPH + H+ + Acetaldehyde | cytosol | 1.1.1.2, 1.1.1.71 | - | -
alpha-D-Glucose 1-phosphate 1,6-phosphomutase | Glucose-1-phosphate <=> D-glucose-6-phosphate | cytosol | 5.4.2.2, 5.4.2.5 | - | -
alpha-D-Glucose 6-phosphate ketol-isomerase | D-glucose-6-phosphate <=> beta-D-Glucose 6-phosphate | cytosol | 5.1.3.15, 5.3.1.9 | - | -
beta-D-Glucose 6-phosphate ketol-isomerase | beta-D-Glucose 6-phosphate <=> D-fructose-6-phosphate | cytosol | 5.3.1.9 | - | -
D-Glyceraldehyde-3-phosphate ketol-isomerase | Glyceraldehyde3-phosphate <=> Glycerone-phosphate | cytosol | 5.3.1.1 | - | -
D-Glyceraldehyde-3-phosphate:NAD+ oxidoreductase(phosphorylating) | NAD + Phosphate + Glyceraldehyde3-phosphate <=> NADH + 1,3-Bisphospho-D-glycerate | cytosol | 1.2.1.12, 1.2.1.13, 1.2.1.59 | - | -
ATP:3-phospho-D-glycerate 1-phosphotransferase | ADP + 1,3-Bisphospho-D-glycerate => ATP + H+ + 3-Phosphoglycerate | cytosol | 2.7.2.3 | - | -
2-Phospho-D-glycerate 2,3-phosphomutase | 2-Phospho-D-glycerate <=> 3-Phosphoglycerate | cytosol | 5.4.2.1, 5.4.2.4 | - | -
alpha-D-Glucose 1-epimerase | D-Glucose <=> beta-D-Glucose | cytosol | 5.1.3.3 | - | -
ATP:D-glucose 6-phosphotransferase | ATP + beta-D-Glucose => ADP + beta-D-Glucose 6-phosphate | cytosol | 2.7.1.1, 2.7.1.2 | - | -
Protein-N(pai)-phosphohistidine:sugar N(pai)-phosphotransferase | D-Glucose + H+ + Protein N-pros-phosphohistidine => D-glucose-6-phosphate + Protein histidine | cytosol | 2.7.1.69 | - | -

Subsystem: Glycolysis / Gluconeogenesis